# Glutathione metabolism - Amycolatopsis sp. cg5
KEGG pathway amyo00480
Organism: Amycolatopsis sp. cg5
Projected from a reference pathway through KEGG orthologs, so not all of it need apply to this organism.
Only part of this genome's gene assignments is listed here.
Class: Metabolism > Metabolism of other amino acids

Reactions:
- Cys-Gly => Glycine + L-Cysteine. Cys-Gly + H2O <=> L-Cysteine + Glycine (R00899, EC 3.4.11.2). Catalysed by aminopeptidase N: pepN (AB5J62_09195).
- R-S-Cysteinylglycine => S-Substituted L-cysteine + Glycine. R-S-Cysteinylglycine + H2O <=> S-Substituted L-cysteine + Glycine (R04951, EC 3.4.11.2). Catalysed by aminopeptidase N: pepN.
- NADP+ => NADPH. 6-Phospho-D-gluconate + NADP+ <=> D-Ribulose 5-phosphate + CO2 + NADPH + H+ (R01528, EC 1.1.1.44). Catalysed by 6-phosphogluconate dehydrogenase: gndA (AB5J62_01025), gnd (AB5J62_43255).
